bin92.mdl (vicru93/Community-scale-metabolic-modelling-in-AD): Ubiquinone and other terpenoid-quinone biosynthesis
Organism: an organism or community that the file does not name
8 reactions and 9 genes.
The model file names no subsystems; reactions are grouped by the subsystem or pathway that their identifiers have in BiGG, VMH, KEGG or MetaCyc, so a group may be only a fragment of its pathway.

reaction | equation | compartment | EC | gene rule | PMID
L-Tyrosine:2-oxoglutarate aminotransferase | 2-Oxoglutarate + L-Tyrosine <-> L-Glutamate + p-hydroxyphenylpyruvate | cytosol | 2.6.1.5, 2.6.1.1, 2.6.1.9, 2.6.1.57 | (bin92.fa_assembly.RAST.CDS.974 and bin92.fa_assembly.RAST.CDS.974_mRNA and bin92.fa_assembly.RAST.CDS.732 and bin92.fa_assembly.RAST.CDS.895 and bin92.fa_assembly.RAST.CDS.895_mRNA and bin92.fa_assembly.RAST.CDS.1086 and bin92.fa_assembly.RAST.CDS.732_mRNA) or bin92.fa_assembly.RAST.CDS.1086 or (bin92.fa_assembly.RAST.CDS.169_mRNA and bin92.fa_assembly.RAST.CDS.169) | -
chorismate pyruvate-lyase (4-hydroxybenzoate-forming) | Chorismate -> 4-Hydroxybenzoate + Pyruvate | cytosol | 4.1.3.40 | - | -
all-trans-octaprenyl-diphosphate:4-hydroxybenzoate 3-octaprenyltransferase | 4-Hydroxybenzoate + Farnesylfarnesylgeraniol -> 3-Octaprenyl-4-hydroxybenzoate + PPi + H+ | cytosol | 2.5.1.39, 2.5.1.- | - | -
3-octaprenyl-4-hydroxybenzoate carboxy-lyase | H+ + 3-Octaprenyl-4-hydroxybenzoate -> CO2 + 2-Octaprenylphenol | cytosol | 4.1.1.- | - | -
Chorismate hydroxymutase | Chorismate -> Isochorismate | cytosol | 5.4.99.6, 5.4.4.2 | - | -
(1R,6R)-6-hydroxy-2-succinylcyclohexa-2,4-diene-1-carboxylate hydrolyase (2-succinylbenzoate-forming) | SHCHC -> H2O + Succinylbenzoate | cytosol | 4.2.1.113 | - | -
O-Succinylbenzoate:CoA ligase (AMP-forming) | Succinylbenzoate + ATP + CoA -> PPi + AMP + H+ + Succinylbenzoyl-CoA | cytosol | 6.2.1.26 | - | -
S-adenosyl-L-methionine:3-(all-trans-octaprenyl)benzene-1,2-diol 2-O-methyltransferase | S-Adenosyl-L-methionine + 2-Octaprenyl-6-hydroxyphenol -> S-Adenosyl-homocysteine + H+ + 2-Octaprenyl-6-methoxyphenol | cytosol | 2.1.1.222 | - | -